beta-Alanine metabolism - Yersinia pseudotuberculosis EP2/+
KEGG pathway ypr00410
Organism: Yersinia pseudotuberculosis EP2/+ (Prokaryotes > Bacteria > Enterobacteria > Yersinia)
Genes are placed on KEGG's reference pathway by orthology. The organism may not use every step.
Class: Metabolism > Metabolism of other amino acids

Reactions:
  Propenoyl-CoA <=> 3-Hydroxypropionyl-CoA. 3-Hydroxypropionyl-CoA <=> Propenoyl-CoA + H2O (R03045, EC 4.2.1.17). Catalysed by 3-hydroxyacyl-CoA dehydrogenase / enoyl-CoA hydratase / 3-hydroxybutyryl-CoA epimerase: fadJ (BZ20_3574); 3-hydroxyacyl-CoA dehydrogenase / enoyl-CoA hydratase / 3-hydroxybutyryl-CoA epimerase / enoyl-CoA isomerase: fadB (BZ20_1857).
  3-Oxopropanoate => Acetyl-CoA. 3-Oxopropanoate + CoA + NAD+ <=> Acetyl-CoA + CO2 + NADH + H+ (R00705, EC 1.2.1.18, 1.2.1.27). Catalysed by malonate-semialdehyde dehydrogenase (acetylating) / methylmalonate-semialdehyde dehydrogenase: mmsA (BZ20_955).
  3-Oxopropanoate => Acetyl-CoA. 3-Oxopropanoate + CoA + NADP+ <=> Acetyl-CoA + CO2 + NADPH + H+ (R00706, EC 1.2.1.18). Catalysed by malonate-semialdehyde dehydrogenase (acetylating) / methylmalonate-semialdehyde dehydrogenase: mmsA.
  beta-Alanine <=> 3-Oxopropanoate. beta-Alanine + 2-Oxoglutarate <=> 3-Oxopropanoate + L-Glutamate (R00908, EC 2.6.1.19). Catalysed by 4-aminobutyrate aminotransferase: gabT (BZ20_3397).
  beta-Alanine => Pantothenate. ATP + (R)-Pantoate + beta-Alanine <=> AMP + Diphosphate + Pantothenate (R02473, EC 6.3.2.1). Catalysed by pantoate--beta-alanine ligase: panC (BZ20_1356).
  L-Aspartate => beta-Alanine. L-Aspartate <=> beta-Alanine + CO2 (R00489, EC 4.1.1.11). Catalysed by aspartate 1-decarboxylase: panD (BZ20_1357).
